EMBL GEMs Alistipes indistinctus YIT 12060: Glycine, serine, alanine, and threonine metabolism
Organism: Alistipes indistinctus YIT 12060
3 reactions and 3 genes.
The model file names no subsystems; reactions are grouped by the subsystem or pathway that their identifiers have in BiGG, VMH, KEGG or MetaCyc, so a group may be only a fragment of its pathway.

1. Glycine C acetyltransferase  irreversible, EC 2.3.1.37
   L-2-Amino-3-oxobutanoate + Coenzyme A -> Acetyl-CoA + Glycine  (cytosol)
   Genes: kbl

2. L-allo-Threonine Aldolase, EC 4.1.2.5
   L-Allo-threonine -> Acetaldehyde + Glycine  (cytosol)
   Genes: NQ495_RS06665 or glyA

3. Threonine aldolase, EC 4.1.2.5
   L-Threonine -> Acetaldehyde + Glycine  (cytosol)
   Genes: NQ495_RS06665 or glyA

Genes: kbl, NQ495_RS06665, glyA